Arginine and proline metabolism in an organism or community that the file does not name
Subsystem of P3_H7 (Mvgnu/glyclact), a genome-scale metabolic model of an organism or community that the file does not name. It holds 44 reactions and 34 genes.
The model file names no subsystems; reactions are grouped by the subsystem or pathway that their identifiers have in BiGG, VMH, KEGG or MetaCyc, so a group may be only a fragment of its pathway.

reaction | equation | compartment | EC | gene rule | PMID
ABUTD: Aminobutyraldehyde dehydrogenase | 4-Aminobutanal + H2O + Nicotinamide adenine dinucleotide → 4-Aminobutanoate + 2 H+ + Nicotinamide adenine dinucleotide - reduced | cytosol | 1.2.1.-, 1.2.1.19, 1.2.1.3 | NDCMDGGI_00080 or NDCMDGGI_02549 | -
ABTA: 4-aminobutyrate transaminase | 4-Aminobutanoate + 2-Oxoglutarate → L-Glutamate + Succinic semialdehyde | cytosol | 2.6.1.19 | NDCMDGGI_02789 | -
ACGS: N-acetylglutamate synthase | Acetyl-CoA + L-Glutamate → N-Acetyl-L-glutamate + Coenzyme A + H+ | cytosol | 2.3.1.1 | NDCMDGGI_00325 | -
ACGK: Acetylglutamate kinase | N-Acetyl-L-glutamate + ATP → N-Acetyl-L-glutamyl 5-phosphate + ADP | cytosol | 2.7.2.8 | NDCMDGGI_00440 | -
AGPR: N-acetyl-g-glutamyl-phosphate reductase | N-Acetyl-L-glutamate 5-semialdehyde + Nicotinamide adenine dinucleotide phosphate + Phosphate ⇌ N-Acetyl-L-glutamyl 5-phosphate + H+ + Nicotinamide adenine dinucleotide phosphate - reduced | cytosol | 1.2.1.38 | NDCMDGGI_01926 | -
ACOTA: Acetylornithine transaminase | N2-Acetyl-L-ornithine + 2-Oxoglutarate ⇌ N-Acetyl-L-glutamate 5-semialdehyde + L-Glutamate | cytosol | 2.6.1.11 | NDCMDGGI_02789 | -
NACODA: N-acetylornithine deacetylase | N-Acetyl-L-glutamate 5-semialdehyde + H2O → Acetate + L-Glutamate 5-semialdehyde | cytosol | - | NDCMDGGI_00894 | -
G5SADs: L-glutamate 5-semialdehyde dehydratase (spontaneous) | L-Glutamate 5-semialdehyde → 1-Pyrroline-5-carboxylate + H2O + H+ | cytosol | - | none (spontaneous) | -
P5CD: 1-pyrroline-5-carboxylate dehydrogenase | 1-Pyrroline-5-carboxylate + 2 H2O + Nicotinamide adenine dinucleotide → L-Glutamate + H+ + Nicotinamide adenine dinucleotide - reduced | cytosol | 1.2.1.88, 1.5.1.12 | NDCMDGGI_00003 | -
GLU5K: Glutamate 5-kinase | ATP + L-Glutamate → ADP + L-Glutamate 5-phosphate | cytosol | 2.7.2.11 | NDCMDGGI_02919 | -
G5SD: Glutamate-5-semialdehyde dehydrogenase | L-Glutamate 5-phosphate + H+ + Nicotinamide adenine dinucleotide phosphate - reduced → L-Glutamate 5-semialdehyde + Nicotinamide adenine dinucleotide phosphate + Phosphate | cytosol | 1.2.1.41 | NDCMDGGI_01247 | -
ORNTA: Ornithine transaminase | 2-Oxoglutarate + Ornithine ⇌ L-Glutamate 5-semialdehyde + L-Glutamate | cytosol | 2.6.1.13 | NDCMDGGI_02789 | -
UNK3: 2-keto-4-methylthiobutyrate transamination | 2-keto-4-methylthiobutyrate + L-Glutamate → 2-Oxoglutarate + L-Methionine | cytosol | 2.6.1.5, 2.6.1.57 | - | -
EHGLAT: L erythro 4 Hydroxyglutamate2 oxoglutarate aminotransferase | 2-Oxoglutarate + L erythro 4 Hydroxyglutamate → 4 Hydroxy 2 oxoglutarate + L-Glutamate | cytosol | 2.6.1.23 | NDCMDGGI_02866 or NDCMDGGI_02867 | -
P5CR: Pyrroline-5-carboxylate reductase | 1-Pyrroline-5-carboxylate + 2 H+ + Nicotinamide adenine dinucleotide phosphate - reduced → Nicotinamide adenine dinucleotide phosphate + L-Proline | cytosol | 1.5.1.2 | NDCMDGGI_01260 | -
ORNCD: Ornithine cyclodeaminase | Ornithine ⇌ Ammonium + L-Proline | cytosol | 4.3.1.12 | NDCMDGGI_02159 | -
PROD2: Proline dehydrogenase | Flavin adenine dinucleotide oxidized + L-Proline → 1-Pyrroline-5-carboxylate + Flavin adenine dinucleotide reduced + H+ | cytosol | 1.5.-.-, 1.5.99.8 | NDCMDGGI_00003 | -
PROD3: Proline dehydrogenase (q8) | L-Proline + Ubiquinone-8 → 1-Pyrroline-5-carboxylate + H+ + Ubiquinol-8 | cytosol | - | NDCMDGGI_00003 | -
PROR | L-Proline ⇌ D-Proline + H+ | cytosol | - | NDCMDGGI_02599 | -
SSALx: Succinate-semialdehyde dehydrogenase (NAD) | H2O + Nicotinamide adenine dinucleotide + Succinic semialdehyde → 2 H+ + Nicotinamide adenine dinucleotide - reduced + Succinate | cytosol | 1.2.1.16, 1.2.1.24 | NDCMDGGI_01231 or NDCMDGGI_02567 | -
SSALy: Succinate-semialdehyde dehydrogenase (NADP) | H2O + Nicotinamide adenine dinucleotide phosphate + Succinic semialdehyde → 2 H+ + Nicotinamide adenine dinucleotide phosphate - reduced + Succinate | cytosol | 1.2.1.16, 1.2.1.79 | NDCMDGGI_01231 or NDCMDGGI_01270 or NDCMDGGI_02567 | -
ACODA: Acetylornithine deacetylase | N2-Acetyl-L-ornithine + H2O → Acetate + Ornithine | cytosol | 3.5.1.14, 3.5.1.16 | NDCMDGGI_00325 or NDCMDGGI_00894 or NDCMDGGI_03007 | -
OCBT: Ornithine carbamoyltransferase | Carbamoyl phosphate + Ornithine ⇌ L-Citrulline + H+ + Phosphate | cytosol | 2.1.3.3 | NDCMDGGI_02790 | -
ARGSS: Argininosuccinate synthase | L-Aspartate + ATP + L-Citrulline → AMP + N(omega)-(L-Arginino)succinate + H+ + Diphosphate | cytosol | 6.3.4.5 | NDCMDGGI_02278 | -
ARGSL: Argininosuccinate lyase | N(omega)-(L-Arginino)succinate ⇌ L-Arginine + Fumarate | cytosol | 4.3.2.1 | NDCMDGGI_01950 | -
ARGR: Arginine racemase | L-Arginine ⇌ D-Arginine | cytosol | - | - | -
ORNDC: Ornithine Decarboxylase | H+ + Ornithine → CO2 + Putrescine | cytosol | 4.1.1.17 | NDCMDGGI_02471 | -
PTRCAT1: Putrescine acetyltransferase | Acetyl-CoA + Putrescine → N Acetylputrescine + Coenzyme A + H+ | cytosol | 2.3.1.57 | - | -
APRTO2: N acetylputrescine oxygen oxireductase  deaminating | N Acetylputrescine + H2O + O2 → Hydrogen peroxide + N4 Acetylaminobutanal + Ammonium | cytosol | 1.4.3.4 | - | -
NABTNO: N4 AcetylaminobutanalNAD oxidoreductase | H2O + N4 Acetylaminobutanal + Nicotinamide adenine dinucleotide → 4 Acetamidobutanoate + 2 H+ + Nicotinamide adenine dinucleotide - reduced | cytosol | 1.2.1.3 | NDCMDGGI_00080 or NDCMDGGI_02549 | -
SPMS: Spermidine synthase | S-Adenosylmethioninamine + Putrescine → 5-Methylthioadenosine + H+ + Spermidine | cytosol | 2.5.1.16 | NDCMDGGI_01307 | -
MTAP: 5  methylthioadenosine phosphorylase | 5-Methylthioadenosine + Phosphate → 5-Methylthio-5-deoxy-D-ribose 1-phosphate + Adenine | cytosol | 2.4.2.28 | NDCMDGGI_00578 | -
MTRI: 5-methylthioribose-1-phosphate isomerase | 5-Methylthio-5-deoxy-D-ribose 1-phosphate ⇌ 5-Methylthio-5-deoxy-D-ribulose 1-phosphate | cytosol | 5.3.1.23 | NDCMDGGI_00254 | -
MDRPD: 5-Methylthio-5-deoxy-D-ribulose 1-phosphate dehydratase | 5-Methylthio-5-deoxy-D-ribulose 1-phosphate → 2,3-diketo-5-methylthio-1-phosphopentane + H2O | cytosol | 4.2.1.109 | NDCMDGGI_02782 or NDCMDGGI_02784 | -
ADMDC: Adenosylmethionine decarboxylase | S-Adenosyl-L-methionine + H+ → S-Adenosylmethioninamine + CO2 | cytosol | 4.1.1.50 | NDCMDGGI_01308 | -
AMPTASEPG: Aminopeptidase (pro-gly) | H2O + L-Prolinylglycine → Glycine + L-Proline | cytosol | - | NDCMDGGI_00600 or NDCMDGGI_02320 | -
CBPS: Carbamoyl-phosphate synthase (glutamine-hydrolysing) | 2 ATP + L-Glutamine + H2O + Bicarbonate → 2 ADP + Carbamoyl phosphate + L-Glutamate + 2 H+ + Phosphate | cytosol | 6.3.5.5 | NDCMDGGI_02346 or NDCMDGGI_02347 or (NDCMDGGI_02346 and NDCMDGGI_02347) | -
HPROx: Trans-4-Hydroxy-L-proline:NAD+ 5-oxidoreductase Arginine and proline metabolism EC:1.5.1.2 | Trans 4 Hydroxy L proline + Nicotinamide adenine dinucleotide ⇌ L 1 Pyrroline 3 hydroxy 5 carboxylate + 2 H+ + Nicotinamide adenine dinucleotide - reduced | cytosol | 1.5.1.12, 1.5.1.2 | - | -
PHCD: L-1-pyrroline-3-hydroxy-5-carboxylate dehydrogenase | L 1 Pyrroline 3 hydroxy 5 carboxylate + 2 H2O + Nicotinamide adenine dinucleotide → L erythro 4 Hydroxyglutamate + H+ + Nicotinamide adenine dinucleotide - reduced | cytosol | 1.2.1.88, 1.5.1.12 | NDCMDGGI_00003 | -
PY5CDHE | L 1 Pyrroline 3 hydroxy 5 carboxylate + 2 H2O + Nicotinamide adenine dinucleotide phosphate → L erythro 4 Hydroxyglutamate + H+ + Nicotinamide adenine dinucleotide phosphate - reduced | cytosol | - | NDCMDGGI_00003 | -
MTRK: 5-methylthioribose kinase | 5-Methylthio-D-ribose + ATP → 5-Methylthio-5-deoxy-D-ribose 1-phosphate + ADP + H+ | cytosol | 2.7.1.100 | NDCMDGGI_00391 | -
OARGDC: Oxoarginine decarboxylase | 2-Oxoarginine + H+ → CO2 + 4-Guanidinobutanal | cytosol | 4.1.1.75 | - | -
GDBTALDH: 4 Guanidinobutanoate | 4-Guanidinobutanal + H2O + Nicotinamide adenine dinucleotide → 4 Guanidinobutanoate + 2 H+ + Nicotinamide adenine dinucleotide - reduced | cytosol | 1.2.1.54 | NDCMDGGI_00080 | -
GUDBUTNAH: 4-Guanidinobutanoate amidinohydrolase | 4 Guanidinobutanoate + H2O → 4-Aminobutanoate + Urea | cytosol | 3.5.3.7 | - | -

Genes: NDCMDGGI_02789, NDCMDGGI_00080, NDCMDGGI_02549, NDCMDGGI_00440, NDCMDGGI_00325, NDCMDGGI_00894, NDCMDGGI_03007, NDCMDGGI_01308, NDCMDGGI_01926, NDCMDGGI_00600, NDCMDGGI_02320, NDCMDGGI_01950, NDCMDGGI_02278, NDCMDGGI_02346, NDCMDGGI_02347, NDCMDGGI_02866, NDCMDGGI_02867, NDCMDGGI_01247, NDCMDGGI_02919, NDCMDGGI_02782, NDCMDGGI_02784, NDCMDGGI_00578, NDCMDGGI_00254, NDCMDGGI_00391, NDCMDGGI_02790, NDCMDGGI_02159, NDCMDGGI_02471, NDCMDGGI_00003, NDCMDGGI_01260, NDCMDGGI_02599, NDCMDGGI_01307, NDCMDGGI_01231, NDCMDGGI_02567, NDCMDGGI_01270